One subsystem of Path2Models BMID000000142179, a genome-scale metabolic model of Propionibacterium acidipropionici (strain ATCC 4875 / DSM 20272 / JCM 6432 / NBRC 12425 / NCIMB 8070): 3 reactions and 1 gene.
The model assigns no subsystems; reactions are grouped by the KEGG pathway of their KEGG reaction, so a group may be only a fragment of its pathway. Arrows are two-way because the pipeline did not curate directions.

- 3-methyl-2-oxobutanoate + L-glutamate ⇌ L-valine zwitterion + 2-oxoglutarate in the intracellular. L-Valine:2-oxoglutarate aminotransferase (EC 2.6.1.42, 2.6.1.6), encoded by PACID_20590. KEGG R01214.
- 2-oxoglutarate + L-isoleucine zwitterion ⇌ (S)-3-methyl-2-oxovalerate + L-glutamate in the intracellular. L-Isoleucine:2-oxoglutarate aminotransferase (EC 2.6.1.42, 2.6.1.67), encoded by PACID_20590. KEGG R02199.
- 4-methyl-2-oxopentanoate + L-glutamate ⇌ L-leucine zwitterion + 2-oxoglutarate in the intracellular. L-Leucine:2-oxoglutarate aminotransferase (EC 2.6.1.42, 2.6.1.6, 2.6.1.67), encoded by PACID_20590. KEGG R01090.

Subsystem: Glucosinolate biosynthesis